One subsystem of AGORA2 Bifidobacterium longum subsp longum 1 6B, a genome-scale metabolic model of Bifidobacterium longum subsp longum 1 6B, version 2.01: 12 reactions and 11 genes.

1. UDP-apiose:apigenin 7-O-beta-D-glucoside 2-O-beta-D-apiofuranosyltransferase
   Apigenin 7-O-beta-D-glucoside + UDP-apiose <=> Apigenin 7-O-[beta-D-apiosyl-(1->2)-beta-D-glucoside] + H+ + UDP  (cytosol)
   Genes: HMPREF1313_RS04655

2. arabinotriose arabinosidase, EC 3.2.1.55
   Arabinotriose + 2 H2O => 3 L-arabinose  (extracellular space)
   Genes: WP_007055573.1 or HMPREF1313_RS01445 or HMPREF1313_RS08610 or HMPREF1313_RS04725 or HMPREF1313_RS10680

3. Arabinogalactan degradation by beta-galactosidase, endo-arabinofuranosidase and beta-glucuronidase, extracellular/periplasmatic, EC 3.2.1.23, 3.2.1.99, 3.2.1.31
   Larch arabinogalactan + 659 H2O => 92 L-arabinose + 552 D-Galactose + 15 D-glucuronate + 15 H+  (extracellular space)

4. Beta-2-1 fructan degradation, extracellular, EC 3.2.1.65
   2 H2O + Kestose (2 fru, 1 glc inulin-type fructo-oligosaccharide) => 2 D-Fructose + D-glucose  (extracellular space)

5. Beta-2-1 fructan degradation, extracellular, EC 3.2.1.65
   4 H2O + Kestopentaose (4 fru, 1 glc inulin-type fructo-oligosaccharide) => 4 D-Fructose + D-glucose  (extracellular space)

6. Beta-2-1 fructan degradation, extracellular, EC 3.2.1.65
   3 H2O + Kestotetraose (3 fru, 1 glc inulin-type fructo-oligosaccharide) => 3 D-Fructose + D-glucose  (extracellular space)

7. a-galactosidase (stachyose), EC 3.2.1.22
   H2O + Stachyose <=> D-Galactose + Raffinose  (cytosol)
   Genes: (WP_007056577.1 or HMPREF1313_RS00640 or WP_007054122.1) or WP_007055166.1

8. Raffinose galactohydrolase, EC 3.2.1.22
   H2O + Raffinose => D-Galactose + Sucrose  (cytosol)
   Genes: (WP_007054122.1 or HMPREF1313_RS00640 or WP_007056577.1) or WP_007055166.1

9. sucrose hydrolyzing enzyme, EC 3.2.1.26
   H2O + Sucrose => D-Fructose + D-glucose  (cytosol)

10. raffinose hydrolyzing enzyme, EC 3.2.1.26
   H2O + Raffinose => D-Fructose + Melibiose  (cytosol)
   Genes: HMPREF1313_RS07995

11. a-galactosidase (melibiose), EC 3.2.1.22
   H2O + Melibiose => D-Galactose + D-glucose  (cytosol)
   Genes: (WP_007056577.1 or HMPREF1313_RS00640 or WP_007054122.1) or WP_007055166.1

12. Xylotetraose degradation
   4 H2O + Xylooligosaccharide, xylotetraose => 4 aldehydo-D-xylose  (cytosol)

Subsystem: Plant polysaccharide degradation